A KEGG organism pathway
Organism: Burkholderia pseudomallei TSV202 (Prokaryotes > Bacteria > Betaproteobacteria > Burkholderia) (part 2 of 3)
Derived from the reference map by orthology, which does not show that the pathway is active here.

## Further reactions
  Delta1-Piperideine-2-carboxylate <=> L-Pipecolate. L-Pipecolate + NADP+ <=> Delta1-Piperideine-2-carboxylate + NADPH + H+ (R02203, EC 1.5.1.1, 1.5.1.21). Catalysed by delta1-piperideine-2-carboxylate reductase: X994_4288; 1-piperideine-2-carboxylate/1-pyrroline-2-carboxylate reductase [NAD(P)H]: X994_6182.
  L-2-Aminoadipate 6-semialdehyde <=> L-2-Aminoadipate (R13037). Catalysed by L-aminoadipate-semialdehyde dehydrogenase: X994_5652.
  Glycine <=> L-Serine. 5,10-Methylenetetrahydrofolate + Glycine + H2O <=> Tetrahydrofolate + L-Serine (R00945, EC 2.1.2.1). Catalysed by glycine hydroxymethyltransferase: X994_3400, glyA2 (X994_4072).
  Hydroxypyruvate <=> D-Glycerate. D-Glycerate + NAD+ <=> Hydroxypyruvate + NADH + H+ (R01388, EC 1.1.1.81). Catalysed by glyoxylate/hydroxypyruvate/2-ketogluconate reductase: X994_3695, ghrB (X994_712); glyoxylate/hydroxypyruvate reductase: X994_2361.
  D-Glycerate <=> 2-Phospho-D-glycerate. D-Glycerate + ATP <=> 2-Phospho-D-glycerate + ADP (R08572, EC 2.7.1.165). Catalysed by glycerate 2-kinase: X994_4554, X994_530.
  2-Phospho-D-glycerate <=> Phosphoenolpyruvate. 2-Phospho-D-glycerate <=> Phosphoenolpyruvate + H2O (R00658, EC 4.2.1.11). Catalysed by enolase 1/2/3: eno (X994_167), eno (X994_6542).
  trans-Cinnamate <=> cis-3-(3-Carboxyethenyl)-3,5-cyclohexadiene-1,2-diol. trans-Cinnamate + Oxygen + NADH + H+ <=> cis-3-(3-Carboxyethenyl)-3,5-cyclohexadiene-1,2-diol + NAD+ (R06783, EC 1.14.12.19). Catalysed by 3-phenylpropionate/trans-cinnamate dioxygenase ferredoxin reductase component: X994_5937, X994_6219; 3-phenylpropionate/trans-cinnamate dioxygenase ferredoxin component: X994_6231.
  trans-3-Hydroxycinnamate <=> trans-2,3-Dihydroxycinnamate. trans-3-Hydroxycinnamate + Oxygen + NADH + H+ <=> trans-2,3-Dihydroxycinnamate + H2O + NAD+ (R06787, EC 1.14.13.127). Catalysed by 3-(3-hydroxy-phenyl)propionate hydroxylase: X994_3416, X994_5940.
  p-Tolualdehyde <=> Toluate. p-Tolualdehyde + NADP+ + H2O <=> Toluate + NADPH + H+ (R05289, EC 1.2.1.28). Catalysed by benzaldehyde dehydrogenase (NAD): X994_1893.
  2-Methylbenzaldehyde <=> o-Toluate. 2-Methylbenzaldehyde + NADP+ + H2O <=> o-Toluate + NADPH + H+ (R05663, EC 1.2.1.28). Catalysed by benzaldehyde dehydrogenase (NAD): X994_1893.
  3-Methylbenzaldehyde <=> m-Methylbenzoate. 3-Methylbenzaldehyde + NADP+ + H2O <=> m-Methylbenzoate + NADPH + H+ (R05664, EC 1.2.1.28). Catalysed by benzaldehyde dehydrogenase (NAD): X994_1893.
  Acetate <=> Acetyl-CoA. ATP + Acetate + CoA <=> AMP + Diphosphate + Acetyl-CoA (R00235, EC 6.2.1.1). Catalysed by acetyl-CoA synthetase: X994_1280, X994_4001, acs (X994_4233).
  10-Formyltetrahydrofolate <=> 5,10-Methenyltetrahydrofolate. 5,10-Methenyltetrahydrofolate + H2O <=> 10-Formyltetrahydrofolate + H+ (R01655, EC 3.5.4.9). Catalysed by methylenetetrahydrofolate dehydrogenase (NADP+) / methenyltetrahydrofolate cyclohydrolase: X994_133.
  5,10-Methenyltetrahydrofolate <=> 5,10-Methylenetetrahydrofolate. 5,10-Methylenetetrahydrofolate + NADP+ <=> 5,10-Methenyltetrahydrofolate + NADPH (R01220, EC 1.5.1.5). Catalysed by methylenetetrahydrofolate dehydrogenase (NADP+) / methenyltetrahydrofolate cyclohydrolase: X994_133.
  5,10-Methylenetetrahydrofolate <=> 5-Methyltetrahydrofolate. 5-Methyltetrahydrofolate + NAD+ <=> 5,10-Methylenetetrahydrofolate + NADH + H+ (R07168, EC 1.5.1.54). Catalysed by methylenetetrahydrofolate reductase (NADH): metF (X994_2845).
  5-Aminopentanal <=> 5-Aminopentanoate. 5-Aminopentanal + NAD+ + H2O <=> 5-Aminopentanoate + NADH + H+ (R12215, EC 1.2.1.19). Catalysed by aminobutyraldehyde dehydrogenase: prr (X994_4310).
  (2R)-3-Sulfolactate <=> 3-Sulfopyruvate. (2R)-3-Sulfolactate + NAD+ <=> 3-Sulfopyruvate + NADH + H+ (R07136, EC 1.1.1.37). Catalysed by malate dehydrogenase: mdh.
  D-Galactonate <=> 2-Dehydro-3-deoxy-D-galactonate. D-Galactonate <=> 2-Dehydro-3-deoxy-D-galactonate + H2O (R03033, EC 4.2.1.6). Catalysed by galactonate dehydratase: X994_2016, X994_4998.
  3-Oxopropanoate <=> Acetyl-CoA. 3-Oxopropanoate + CoA + NAD+ <=> Acetyl-CoA + CO2 + NADH + H+ (R00705, EC 1.2.1.18, 1.2.1.27). Catalysed by malonate-semialdehyde dehydrogenase (acetylating) / methylmalonate-semialdehyde dehydrogenase: mmsA (X994_2679), mmsA (X994_3871), mmsA (X994_4000).
  3-Oxopropanoate <=> Acetyl-CoA. 3-Oxopropanoate + CoA + NADP+ <=> Acetyl-CoA + CO2 + NADPH + H+ (R00706, EC 1.2.1.18). Catalysed by malonate-semialdehyde dehydrogenase (acetylating) / methylmalonate-semialdehyde dehydrogenase: mmsA.
  Glycerone <=> Glycerone phosphate. ATP + Glycerone <=> ADP + Glycerone phosphate (R01011, EC 2.7.1.29). Catalysed by triose/dihydroxyacetone kinase / FAD-AMP lyase (cyclizing): X994_748.
  D-Fructose 6-phosphate <=> D-Fructose 1,6-bisphosphate. ATP + D-Fructose 6-phosphate <=> ADP + D-Fructose 1,6-bisphosphate (R00756, EC 2.7.1.11). Catalysed by 6-phosphofructokinase 2: X994_5137.
  (S)-Malate <=> Pyruvate + CO2. (S)-Malate + NADP+ <=> Pyruvate + CO2 + NADPH + H+ (R00216, EC 1.1.1.40). Catalysed by malate dehydrogenase (oxaloacetate-decarboxylating)(NADP+): X994_2880, X994_3193.
  Benzaldehyde <=> Benzoate. Benzaldehyde + NAD+ + H2O <=> Benzoate + NADH + H+ (R01419, EC 1.2.1.28). Catalysed by benzaldehyde dehydrogenase (NAD): X994_1893.
  Nitrate <=> Nitrite. Nitrate + Hydroquinone <=> Nitrite + Quinone + H2O (R09497, EC 1.7.5.1). Catalysed by nitrate reductase / nitrite oxidoreductase, alpha subunit: X994_127, X994_5997; nitrate reductase / nitrite oxidoreductase, beta subunit: narH; nitrate reductase gamma subunit: narI.
  Thiosulfate <=> Tetrathionate. 2 Thiosulfate + 2 Ferricytochrome c <=> Tetrathionate + 2 Ferrocytochrome c (R00029, EC 1.8.2.2). Catalysed by thiosulfate dehydrogenase: X994_5376.
  Acetaldehyde <=> Acetate. Acetaldehyde + NAD+ + H2O <=> Acetate + NADH + H+ (R00710, EC 1.2.1.3). Catalysed by aldehyde dehydrogenase (NAD+): X994_1715, X994_6299, X994_6552, X994_684.
  Acetaldehyde <=> Acetate. Acetaldehyde + NADP+ + H2O <=> Acetate + NADPH + H+ (R00711, EC 1.2.1.-). Catalysed by aldehyde dehydrogenase: acoD (X994_2732).
  Glycolate <=> Glyoxylate. Glycolate + NADP+ <=> Glyoxylate + NADPH + H+ (R00465, EC 1.1.1.79). Catalysed by glyoxylate/hydroxypyruvate/2-ketogluconate reductase: X994_3695, ghrB; glyoxylate/hydroxypyruvate reductase: X994_2361.
  Glycolate <=> Glyoxylate. Glycolate + Oxygen <=> Glyoxylate + Hydrogen peroxide (R00475, EC 1.1.3.15). Catalysed by glycolate dehydrogenase FAD-linked subunit: X994_3313; glycolate dehydrogenase FAD-binding subunit: X994_3312; glycolate dehydrogenase iron-sulfur subunit: X994_3311.
  Glycolate <=> Glyoxylate. Glycolate + Acceptor <=> Glyoxylate + Reduced acceptor (R00476, EC 1.1.99.14). Catalysed by glycolate dehydrogenase FAD-linked subunit: X994_3313; glycolate dehydrogenase FAD-binding subunit: X994_3312; glycolate dehydrogenase iron-sulfur subunit: X994_3311.
  Succinate <=> Succinyl-CoA. Succinyl-CoA + Acetate <=> Acetyl-CoA + Succinate (R10343, EC 2.8.3.18). Catalysed by succinyl-CoA:acetate CoA-transferase: X994_4106.
  Fumarate + Acetoacetate <=> 4-Fumarylacetoacetate. Acetoacetate + Fumarate <=> 4-Fumarylacetoacetate + H2O (R01364, EC 3.7.1.2). Catalysed by fumarylacetoacetase: fahA (X994_3420); fumarylacetoacetate (FAA) hydrolase: X994_2308.
  (S)-Malate <=> Glyoxylate. (S)-Malate + CoA <=> Acetyl-CoA + H2O + Glyoxylate (R00472, EC 2.3.3.9). Catalysed by malate synthase: aceB (X994_397).
  Pyruvate <=> Phosphoenolpyruvate. ATP + Pyruvate <=> ADP + Phosphoenolpyruvate (R00200, EC 2.7.1.40). Catalysed by pyruvate kinase: pyk (X994_1939), pyk (X994_4553).
  Phosphoenolpyruvate <=> 3-Phosphonopyruvate (R00661, EC 5.4.2.9). Catalysed by phosphoenolpyruvate phosphomutase: aepX (X994_4009), aepX (X994_4111).
  3-Phosphonopyruvate <=> Phosphonoacetaldehyde. 3-Phosphonopyruvate <=> Phosphonoacetaldehyde + CO2 (R04053, EC 4.1.1.82). Catalysed by phosphonopyruvate decarboxylase: aepY (X994_4010), aepY (X994_4112).
  Phosphonoacetaldehyde <=> Phosphonoacetate. Phosphonoacetaldehyde + NAD+ + H2O <=> Phosphonoacetate + NADH + H+ (R04251, EC 1.2.1.-). Catalysed by phosphonoacetaldehyde dehydrogenase: phnY (X994_4012), phnY (X994_4267).
  Phosphonoacetate <=> Acetate. Phosphonoacetate + H2O <=> Acetate + Orthophosphate (R00318, EC 3.11.1.2). Catalysed by phosphonoacetate hydrolase: phnA (X994_4268).
  Pyruvate <=> Acetyl-CoA. Pyruvate + CoA + NAD+ <=> Acetyl-CoA + CO2 + NADH + H+ (R00209, EC 1.2.1.104). Catalysed by pyruvate dehydrogenase E1 component: aceE (X994_136), aceE (X994_5395); dihydrolipoyl dehydrogenase: lpdA (X994_1085), lpdA (X994_138), lpdA (X994_4779); pyruvate dehydrogenase E2 component (dihydrolipoyllysine-residue acetyltransferase): aceF (X994_137).
  Pyruvate + Succinate semialdehyde <=> 2,4-Dihydroxyhept-2-enedioate. Succinate semialdehyde + Pyruvate <=> 2,4-Dihydroxyhept-2-enedioate (R01647, EC 4.1.2.52). Catalysed by 4-hydroxy-2-oxoheptanedioate aldolase: hpaI (X994_3917).
  Succinate semialdehyde <=> Succinate. Succinate semialdehyde + NAD+ + H2O <=> Succinate + NADH + H+ (R00713, EC 1.2.1.16). Catalysed by succinate-semialdehyde dehydrogenase / glutarate-semialdehyde dehydrogenase: gabD.
  Succinate semialdehyde <=> Succinate. Succinate semialdehyde + NADP+ + H2O <=> Succinate + NADPH + H+ (R00714, EC 1.2.1.16, 1.2.1.79). Catalysed by succinate-semialdehyde dehydrogenase / glutarate-semialdehyde dehydrogenase: gabD.
  4-Methylcatechol <=> 3-Methyl-cis,cis-hexadienedioate. 4-Methylcatechol + Oxygen <=> 3-Methyl-cis,cis-hexadienedioate (R05299, EC 1.13.11.1). Catalysed by catechol 1,2-dioxygenase: catA.
  3-Methyl-cis,cis-hexadienedioate <=> 3-Methylmuconolactone (R09229, EC 5.5.1.1). Catalysed by muconate cycloisomerase: X994_5205.
  Oxaloacetate <=> Phosphoenolpyruvate. GTP + Oxaloacetate <=> GDP + Phosphoenolpyruvate + CO2 (R00431, EC 4.1.1.32). Catalysed by phosphoenolpyruvate carboxykinase (GTP): X994_1341.
  Oxaloacetate <=> Phosphoenolpyruvate. ITP + Oxaloacetate <=> IDP + Phosphoenolpyruvate + CO2 (R00726, EC 4.1.1.32). Catalysed by phosphoenolpyruvate carboxykinase (GTP): X994_1341.
  L-Glutamate <=> L-Glutamine. 2 L-Glutamate + NADP+ <=> L-Glutamine + 2-Oxoglutarate + NADPH + H+ (R00114, EC 1.4.1.13). Catalysed by glutamate synthase (NADPH) large chain: X994_2975; glutamate synthase (NADPH) small chain: gltD.
  L-Glutamate <=> 2-Oxoglutarate. L-Glutamate + NAD+ + H2O <=> 2-Oxoglutarate + Ammonia + NADH + H+ (R00243, EC 1.4.1.3). Catalysed by glutamate dehydrogenase (NAD(P)+): X994_3228.
  2-Oxoglutarate <=> Succinyl-CoA. 2-Oxoglutarate + CoA + NAD+ <=> Succinyl-CoA + CO2 + NADH + H+ (R08549, EC 1.2.1.105). Catalysed by 2-oxoglutarate dehydrogenase E1 component: sucA (X994_1087); dihydrolipoyl dehydrogenase: lpdA; 2-oxoglutarate dehydrogenase E2 component (dihydrolipoamide succinyltransferase): sucB (X994_1086).
  4-Aminobutanoate <=> Succinate semialdehyde. 4-Aminobutanoate + 2-Oxoglutarate <=> Succinate semialdehyde + L-Glutamate (R01648, EC 2.6.1.19). Catalysed by 4-aminobutyrate aminotransferase: gabT (X994_4340).
  L-Glutamate <=> L-Glutamyl-tRNA(Glu). tRNA(Glu) + L-Glutamate + ATP <=> L-Glutamyl-tRNA(Glu) + Diphosphate + AMP (R05578, EC 6.1.1.17). Catalysed by glutamyl-tRNA synthetase: gltX (X994_387).
  L-Glutamyl-tRNA(Glu) <=> (S)-4-Amino-5-oxopentanoate. L-Glutamyl-tRNA(Glu) + NADPH + H+ <=> (S)-4-Amino-5-oxopentanoate + tRNA(Glu) + NADP+ (R04109, EC 1.2.1.70). Catalysed by glutamyl-tRNA reductase: hemA (X994_3068).
  (S)-4-Amino-5-oxopentanoate <=> 5-Aminolevulinate. 5-Aminolevulinate <=> (S)-4-Amino-5-oxopentanoate (R02272, EC 5.4.3.8). Catalysed by glutamate-1-semialdehyde 2,1-aminomutase: hemL (X994_3537), X994_4885.
  5-Aminolevulinate <=> Porphobilinogen. 2 5-Aminolevulinate <=> Porphobilinogen + 2 H2O (R00036, EC 4.2.1.24). Catalysed by porphobilinogen synthase: X994_2950.
  Porphobilinogen <=> Hydroxymethylbilane. 4 Porphobilinogen + H2O <=> Hydroxymethylbilane + 4 Ammonia (R00084, EC 2.5.1.61). Catalysed by hydroxymethylbilane synthase: hemC (X994_1720).
  Hydroxymethylbilane <=> Uroporphyrinogen III. Hydroxymethylbilane <=> Uroporphyrinogen III + H2O (R03165, EC 4.2.1.75). Catalysed by uroporphyrinogen III methyltransferase / synthase: X994_1719.
  Uroporphyrinogen III <=> Precorrin 2. 2 S-Adenosyl-L-methionine + Uroporphyrinogen III <=> 2 S-Adenosyl-L-homocysteine + Precorrin 2 (R03194, EC 2.1.1.107). Catalysed by uroporphyrin-III C-methyltransferase: cobA (X994_1773), cobA (X994_5889); uroporphyrinogen III methyltransferase / synthase: X994_1719.
  Isocitrate <=> Glyoxylate. Isocitrate <=> Succinate + Glyoxylate (R00479, EC 4.1.3.1). Catalysed by isocitrate/methylisocitrate lyase: aceA.
  3-Phospho-D-glycerate <=> 3-Phosphonooxypyruvate. 3-Phospho-D-glycerate + NAD+ <=> 3-Phosphonooxypyruvate + NADH + H+ (R01513, EC 1.1.1.95). Catalysed by D-3-phosphoglycerate dehydrogenase / 2-oxoglutarate reductase: X994_1477, X994_2539.
  Glycerone phosphate <=> Methylglyoxal. Glycerone phosphate <=> Methylglyoxal + Orthophosphate (R01016, EC 4.2.3.3). Catalysed by methylglyoxal synthase: mgsA (X994_1567).
  D-Ribose 5-phosphate <=> 5-Phospho-alpha-D-ribose 1-diphosphate. ATP + D-Ribose 5-phosphate <=> AMP + 5-Phospho-alpha-D-ribose 1-diphosphate (R01049, EC 2.7.6.1). Catalysed by ribose-phosphate pyrophosphokinase: prs (X994_2173).
  D-Lysine <=> 6-Amino-2-oxohexanoate. D-Lysine + 2-Oxo acid <=> 6-Amino-2-oxohexanoate + D-Amino acid (R02851, EC 2.6.1.21). Catalysed by D-alanine transaminase: X994_2288.
  Delta1-Piperideine-2-carboxylate <=> L-Pipecolate. L-Pipecolate + NAD+ <=> Delta1-Piperideine-2-carboxylate + NADH + H+ (R02201, EC 1.5.1.1). Catalysed by 1-piperideine-2-carboxylate/1-pyrroline-2-carboxylate reductase [NAD(P)H]: X994_6182.
  L-Serine <=> O-Acetyl-L-serine. L-Serine + Acetyl-CoA <=> O-Acetyl-L-serine + CoA (R00586, EC 2.3.1.30). Catalysed by serine O-acetyltransferase: cysE (X994_246), X994_4653, X994_5780.
  L-Serine <=> 5,10-Methylenetetrahydromethanopterin. L-Serine + 5,6,7,8-Tetrahydromethanopterin <=> 5,10-Methylenetetrahydromethanopterin + Glycine + H2O (R09099, EC 2.1.2.1). Catalysed by glycine hydroxymethyltransferase: X994_3400, glyA2.
  2-Phospho-D-glycerate <=> 3-Phospho-D-glycerate (R01518, EC 5.4.2.11). Catalysed by 2,3-bisphosphoglycerate-dependent phosphoglycerate mutase: gpmA (X994_2254); 2,3-bisphosphoglycerate-dependent phosphoglycerate mutase: X994_3252.
  alpha-D-Glucose 6-phosphate <=> beta-D-Fructose 6-phosphate (R02740, EC 5.3.1.9). Catalysed by glucose-6-phosphate isomerase: X994_544.
  Toluate <=> cis-1,2-Dihydroxy-4-methylcyclohexa-3,5-diene-1-carboxylate. Toluate + Oxygen + NADPH + H+ <=> cis-1,2-Dihydroxy-4-methylcyclohexa-3,5-diene-1-carboxylate + NADP+ (R05291, EC 1.14.12.-). Catalysed by benzoate/toluate 1,2-dioxygenase subunit alpha: benA; benzoate/toluate 1,2-dioxygenase subunit beta: benB; benzoate/toluate 1,2-dioxygenase reductase component: benC.
  cis-1,2-Dihydroxy-4-methylcyclohexa-3,5-diene-1-carboxylate <=> 4-Methylcatechol. cis-1,2-Dihydroxy-4-methylcyclohexa-3,5-diene-1-carboxylate + NADP+ <=> 4-Methylcatechol + CO2 + NADPH + H+ (R05293, EC 1.3.1.67). Catalysed by dihydroxycyclohexadiene carboxylate dehydrogenase: X994_5189.
  Homogentisate <=> 4-Maleylacetoacetate. Homogentisate + Oxygen <=> 4-Maleylacetoacetate (R02519, EC 1.13.11.5). Catalysed by homogentisate 1,2-dioxygenase: hmgA (X994_3419).
  4-Maleylacetoacetate <=> 4-Fumarylacetoacetate (R03181, EC 5.2.1.2). Catalysed by maleylacetoacetate isomerase: maiA (X994_2181).
  Benzene-1,2,4-triol <=> 2-Maleylacetate. Benzene-1,2,4-triol + Oxygen <=> 2-Maleylacetate (R03891, EC 1.13.11.37). Catalysed by hydroxyquinol 1,2-dioxygenase: pnpC (X994_6297).
  Benzene-1,2,4-triol <=> 3-Hydroxy-cis,cis-muconate. Benzene-1,2,4-triol + Oxygen <=> 3-Hydroxy-cis,cis-muconate (R04061, EC 1.13.11.37). Catalysed by hydroxyquinol 1,2-dioxygenase: pnpC.
  3-Fumarylpyruvate <=> Fumarate + Pyruvate. 3-Fumarylpyruvate + H2O <=> Fumarate + Pyruvate (R01085, EC 3.7.1.20). Catalysed by fumarylpyruvate hydrolase: X994_6099.
  4-Hydroxybenzoate <=> Phenol. 4-Hydroxybenzoate <=> Phenol + CO2 (R01238, EC 4.1.1.61). Catalysed by flavin prenyltransferase: X994_3064.
  3,4-Dihydroxybenzoate <=> 3-Carboxy-cis,cis-muconate. 3,4-Dihydroxybenzoate + Oxygen <=> 3-Carboxy-cis,cis-muconate (R01631, EC 1.13.11.3). Catalysed by protocatechuate 3,4-dioxygenase, alpha subunit: pcaG (X994_5825); protocatechuate 3,4-dioxygenase, beta subunit: pcaH (X994_5826).
  Formate <=> CO2. Formate + NAD+ <=> H+ + CO2 + NADH (R00519, EC 1.17.1.9). Catalysed by formate dehydrogenase major subunit: X994_3619, X994_5442, fdnG (X994_5443); formate dehydrogenase iron-sulfur subunit: X994_3620, fdxH (X994_5444); formate dehydrogenase subunit delta: X994_3618; formate dehydrogenase subunit gamma: X994_3621, X994_5445.
  4-Hydroxybenzoate <=> 3,4-Dihydroxybenzoate. 4-Hydroxybenzoate + Oxygen + NADPH + H+ <=> 3,4-Dihydroxybenzoate + NADP+ + H2O (R01298, EC 1.14.13.2). Catalysed by p-hydroxybenzoate 3-monooxygenase: X994_4649.
  Benzoate <=> (1R,6S)-1,6-Dihydroxycyclohexa-2,4-diene-1-carboxylate. Benzoate + NADPH + H+ + Oxygen <=> (1R,6S)-1,6-Dihydroxycyclohexa-2,4-diene-1-carboxylate + NADP+ (R05622, EC 1.14.12.10). Catalysed by benzoate/toluate 1,2-dioxygenase subunit alpha: benA; benzoate/toluate 1,2-dioxygenase subunit beta: benB; benzoate/toluate 1,2-dioxygenase reductase component: benC.
  Formaldehyde <=> Formate. Formaldehyde + NAD+ + H2O <=> Formate + NADH + H+ (R00604, EC 1.2.1.46). Catalysed by glutathione-independent formaldehyde dehydrogenase: fdhA (X994_4074).
  S-(Hydroxymethyl)glutathione <=> S-Formylglutathione. S-(Hydroxymethyl)glutathione + NAD+ <=> S-Formylglutathione + NADH + H+ (R06983, EC 1.1.1.284). Catalysed by S-(hydroxymethyl)glutathione dehydrogenase / alcohol dehydrogenase: X994_1916.
  S-Formylglutathione <=> Formate. S-Formylglutathione + H2O <=> Formate + Glutathione (R00527, EC 3.1.2.12). Catalysed by S-formylglutathione hydrolase: fghA (X994_1915).
  3-Hydroxybenzaldehyde <=> 3-Hydroxybenzoate. 3-Hydroxybenzaldehyde + NAD+ + H2O <=> 3-Hydroxybenzoate + NADH + H+ (R07667, EC 1.2.1.28). Catalysed by benzaldehyde dehydrogenase (NAD): X994_1893.
  4-Hydroxybenzaldehyde <=> 4-Hydroxybenzoate. 4-Hydroxybenzaldehyde + NAD+ + H2O <=> 4-Hydroxybenzoate + NADH + H+ (R01293, EC 1.2.1.28). Catalysed by benzaldehyde dehydrogenase (NAD): X994_1893.
  D-Gluconic acid <=> 6-Phospho-D-gluconate. ATP + D-Gluconic acid <=> ADP + 6-Phospho-D-gluconate (R01737, EC 2.7.1.12). Catalysed by gluconokinase: X994_3224.
  D-Gluconic acid <=> 2-Keto-D-gluconic acid. D-Gluconic acid + NADP+ <=> 2-Keto-D-gluconic acid + NADPH + H+ (R01739, EC 1.1.1.215). Catalysed by glyoxylate/hydroxypyruvate/2-ketogluconate reductase: X994_3695, ghrB.
  2-Dehydro-3-deoxy-D-gluconate <=> (4S)-4,6-Dihydroxy-2,5-dioxohexanoate. 2-Dehydro-3-deoxy-D-gluconate + NAD+ <=> (4S)-4,6-Dihydroxy-2,5-dioxohexanoate + NADH + H+ (R01542, EC 1.1.1.127). Catalysed by 2-dehydro-3-deoxy-D-gluconate 5-dehydrogenase: kduD (X994_6497).
  L-Aspartate 4-semialdehyde <=> (2S,4S)-4-Hydroxy-2,3,4,5-tetrahydrodipicolinate. L-Aspartate 4-semialdehyde + Pyruvate <=> (2S,4S)-4-Hydroxy-2,3,4,5-tetrahydrodipicolinate + H2O (R10147, EC 4.3.3.7). Catalysed by 4-hydroxy-tetrahydrodipicolinate synthase: dapA (X994_179), X994_1795, dapA (X994_2349).
  2-Oxohept-3-enedioate <=> 2,4-Dihydroxyhept-2-enedioate. 2-Oxohept-3-enedioate + H2O <=> 2,4-Dihydroxyhept-2-enedioate (R04132, EC 4.2.1.-). Catalysed by 2-oxo-hept-3-ene-1,7-dioate hydratase: hpaH (X994_3919).
  3-Hydroxypimeloyl-CoA <=> 3-Oxopimeloyl-CoA. 3-Hydroxypimeloyl-CoA + NAD+ <=> 3-Oxopimeloyl-CoA + NADH + H+ (R05305, EC 1.1.1.35). Catalysed by 3-hydroxyacyl-CoA dehydrogenase / enoyl-CoA hydratase / 3-hydroxybutyryl-CoA epimerase: X994_2604; 3-hydroxyacyl-CoA dehydrogenase: X994_2066, X994_2278, X994_555.
  3-Oxopimeloyl-CoA <=> Glutaryl-CoA. 3-Oxopimeloyl-CoA + CoA <=> Glutaryl-CoA + Acetyl-CoA (R05586, EC 2.3.1.16). Catalysed by acetyl-CoA acyltransferase: X994_2065.
  Xanthine <=> Urate. Xanthine + NAD+ + H2O <=> Urate + NADH + H+ (R02103, EC 1.17.1.4). Catalysed by xanthine dehydrogenase small subunit: xdhA (X994_3431); xanthine dehydrogenase large subunit: xdhB (X994_3432).
  5-Hydroxyisourate <=> 5-Hydroxy-2-oxo-4-ureido-2,5-dihydro-1H-imidazole-5-carboxylate. 5-Hydroxyisourate + H2O <=> 5-Hydroxy-2-oxo-4-ureido-2,5-dihydro-1H-imidazole-5-carboxylate (R06601, EC 3.5.2.17). Catalysed by 5-hydroxyisourate hydrolase: uraH (X994_488).
  (S)-Allantoin <=> Allantoate. (S)-Allantoin + H2O <=> Allantoate (R02425, EC 3.5.2.5). Catalysed by allantoinase: X994_814; allantoinase: X994_482.
  Allantoate <=> (S)-Ureidoglycolate + Urea. Allantoate + H2O <=> (S)-Ureidoglycolate + Urea (R02422, EC 3.5.3.4). Catalysed by allantoicase: alc (X994_3207), alc (X994_484).
  Urea <=> HCO3- + Ammonia. Urea + 2 H2O <=> HCO3- + 2 Ammonia (R13420, EC 3.5.1.5). Catalysed by urease subunit alpha: ureC (X994_3500); urease subunit beta: ureB (X994_3501); urease subunit gamma: ureA (X994_3502).
  Ammonia <=> L-Glutamine. ATP + L-Glutamate + Ammonia <=> ADP + Orthophosphate + L-Glutamine (R00253, EC 6.3.1.2). Catalysed by glutamine synthetase: X994_100, glnA (X994_118), X994_4149.
  (S)-Allantoin <=> (R)(-)-Allantoin (R03925, EC 5.1.99.3). Catalysed by allantoin racemase: X994_481.
  Acrylic acid <=> Acrylamide. Acrylic acid + Ammonia <=> Acrylamide + H2O (R05551, EC 3.5.1.4). Catalysed by amidase: X994_1552, X994_2846, X994_4737, X994_6214.
  Sulfite <=> Sulfate. Sulfite + Quinone + H2O <=> Sulfate + Hydroquinone (R11487, EC 1.8.5.6). Catalysed by sulfite dehydrogenase (quinone) subunit SoeA: X994_4749; sulfite dehydrogenase (quinone) subunit SoeB: X994_4748; sulfite dehydrogenase (quinone) subunit SoeC: X994_4746.
  O-Succinyl-L-homoserine + Hydrogen sulfide <=> L-Homocysteine + Succinate (R01288, EC 2.5.1.-). Catalysed by O-succinylhomoserine sulfhydrylase: metZ (X994_5417).
  Hydrogen sulfide <=> Polysulfide. n Hydrogen sulfide + n Quinone <=> Polysulfide + n Hydroquinone (R10152, EC 1.8.5.4). Catalysed by sulfide:quinone oxidoreductase: X994_694.
  3-Oxoadipate <=> 2-Maleylacetate. 3-Oxoadipate + NAD+ <=> 2-Maleylacetate + NADH + H+ (R02988, EC 1.3.1.32). Catalysed by maleylacetate reductase: X994_6298.
  3-Oxoadipate <=> 2-Maleylacetate. 3-Oxoadipate + NADP+ <=> 2-Maleylacetate + NADPH + H+ (R02989, EC 1.3.1.32). Catalysed by maleylacetate reductase: X994_6298.
  3-Oxoadipate <=> 3-Oxoadipyl-CoA. Succinyl-CoA + 3-Oxoadipate <=> Succinate + 3-Oxoadipyl-CoA (R02990, EC 2.8.3.6). Catalysed by 3-oxoadipate CoA-transferase, alpha subunit: pcaI (X994_4648); 3-oxoadipate CoA-transferase, beta subunit: pcaJ (X994_4647).
  Anthranilate <=> Anthraniloyl-CoA. ATP + Anthranilate + CoA <=> AMP + Diphosphate + Anthraniloyl-CoA (R00982, EC 6.2.1.32). Catalysed by 2-aminobenzoate-CoA ligase: X994_4139.
  Thiosulfate <=> Sulfite. Thiosulfate + Cyanide ion <=> Sulfite + Thiocyanate (R01931, EC 2.8.1.1). Catalysed by thiosulfate/3-mercaptopyruvate sulfurtransferase: X994_5334.
  Parapyruvate <=> Pyruvate. Parapyruvate <=> 2 Pyruvate (R00008, EC 4.1.3.17). Catalysed by 4-hydroxy-4-methyl-2-oxoglutarate aldolase: X994_5288, X994_6547.
  Carbamoyl phosphate <=> Ammonia + CO2. ATP + Ammonia + HCO3- <=> ADP + Carbamoyl phosphate + H2O (R00150, EC 2.7.2.2). Catalysed by carbamate kinase: arcC (X994_908).
  D-Glucose 1-phosphate <=> UDP-glucose. UTP + D-Glucose 1-phosphate <=> Diphosphate + UDP-glucose (R00289, EC 2.7.7.9). Catalysed by UTP--glucose-1-phosphate uridylyltransferase: galU (X994_1160), galU (X994_3389), galU (X994_5427).
  UDP-glucose <=> UDP-glucuronate. UDP-glucose + H2O + 2 NAD+ <=> UDP-glucuronate + 2 NADH + 2 H+ (R00286, EC 1.1.1.22). Catalysed by UDPglucose 6-dehydrogenase: X994_3638, X994_5266.
  4-Carboxy-4-hydroxy-2-oxoadipate <=> Pyruvate + Oxaloacetate. 4-Carboxy-4-hydroxy-2-oxoadipate <=> Oxaloacetate + Pyruvate (R00350, EC 4.1.3.17). Catalysed by 4-hydroxy-4-methyl-2-oxoglutarate aldolase: X994_5288, X994_6547.
  O-Phospho-L-serine <=> L-Serine. O-Phospho-L-serine + H2O <=> L-Serine + Orthophosphate (R00582, EC 3.1.3.3). Catalysed by phosphoserine phosphatase: serB (X994_677).
  (R)-Lactate <=> Pyruvate. (R)-Lactate + NAD+ <=> Pyruvate + NADH + H+ (R00704, EC 1.1.1.28). Catalysed by D-lactate dehydrogenase: X994_3424.
  Ethanol <=> Acetaldehyde. Ethanol + NADP+ <=> Acetaldehyde + NADPH + H+ (R00746, EC 1.1.1.2). Catalysed by alcohol dehydrogenase (NADP+): X994_2510.
  Ethanol <=> Acetaldehyde. Ethanol + NAD+ <=> Acetaldehyde + NADH + H+ (R00754, EC 1.1.1.1). Catalysed by S-(hydroxymethyl)glutathione dehydrogenase / alcohol dehydrogenase: X994_1916; alcohol dehydrogenase, propanol-preferring: adhA (X994_5150), X994_5178; alcohol dehydrogenase: X994_754.
  D-Fructose 1-phosphate <=> Glycerone phosphate. D-Fructose 1-phosphate <=> Glycerone phosphate + D-Glyceraldehyde (R02568, EC 4.1.2.13). Catalysed by fructose-bisphosphate aldolase, class II: fba.
  D-Glucose 1-phosphate <=> alpha-D-Glucose. D-Glucose 1-phosphate + H2O <=> alpha-D-Glucose + Orthophosphate (R00947, EC 3.1.3.10). Catalysed by glucose-1-phosphatase: X994_5705.
  alpha-D-Glucose <=> beta-D-Glucose (R01602, EC 5.1.3.3). Catalysed by aldose 1-epimerase: X994_3188, X994_5003.
  D-Glucono-1,5-lactone <=> D-Gluconic acid. D-Glucono-1,5-lactone + H2O <=> D-Gluconic acid (R01519, EC 3.1.1.17). Catalysed by gluconolactonase: X994_4656.
  beta-D-Glucose <=> beta-D-Glucose 6-phosphate. ATP + beta-D-Glucose <=> ADP + beta-D-Glucose 6-phosphate (R01600, EC 2.7.1.2). Catalysed by glucokinase: glk (X994_3546).
  alpha-D-Glucose <=> alpha-D-Glucose 6-phosphate. ATP + alpha-D-Glucose <=> ADP + alpha-D-Glucose 6-phosphate (R01786, EC 2.7.1.2). Catalysed by glucokinase: glk.
  D-Glucose 1-phosphate <=> alpha-D-Glucose 6-phosphate (R00959, EC 5.4.2.2). Catalysed by phosphomannomutase / phosphoglucomutase: X994_3493.
  Butanal <=> Butanoyl-CoA. Butanal + CoA + NAD+ <=> Butanoyl-CoA + NADH + H+ (R01172, EC 1.2.1.10). Catalysed by acetaldehyde dehydrogenase: X994_5291.
  Butanoyl-CoA <=> Crotonoyl-CoA. Butanoyl-CoA + NAD+ <=> Crotonoyl-CoA + NADH + H+ (R01171, EC 1.3.1.44). Catalysed by enoyl-[acyl-carrier protein] reductase / trans-2-enoyl-CoA reductase (NAD+): X994_1198.
  myo-Inositol <=> 2,4,6/3,5-Pentahydroxycyclohexanone. myo-Inositol + NAD+ <=> 2,4,6/3,5-Pentahydroxycyclohexanone + NADH + H+ (R01183, EC 1.1.1.18). Catalysed by myo-inositol 2-dehydrogenase / D-chiro-inositol 1-dehydrogenase: X994_1167, iolG (X994_1168).
  2,4,6/3,5-Pentahydroxycyclohexanone <=> 3D-3,5/4-Trihydroxycyclohexane-1,2-dione. 2,4,6/3,5-Pentahydroxycyclohexanone <=> 3D-3,5/4-Trihydroxycyclohexane-1,2-dione + H2O (R02782, EC 4.2.1.44). Catalysed by inosose dehydratase: iolE (X994_1175).
  3D-3,5/4-Trihydroxycyclohexane-1,2-dione <=> 5-Deoxy-D-glucuronate. 3D-3,5/4-Trihydroxycyclohexane-1,2-dione + H2O <=> 5-Deoxy-D-glucuronate (R08603, EC 3.7.1.22). Catalysed by 3D-(3,5/4)-trihydroxycyclohexane-1,2-dione acylhydrolase (decyclizing): iolD (X994_1174).
  5-Deoxy-D-glucuronate <=> 2-Deoxy-5-keto-D-gluconic acid (R08503, EC 5.3.1.30). Catalysed by 5-deoxy-glucuronate isomerase: iolB (X994_1176), iolB (X994_6496).

The pathway described above: Microbial metabolism in diverse environments - Burkholderia pseudomallei TSV202
KEGG pathway but01120
